# Homologous recombination - Enterobacter kobei DSM 13645
KEGG pathway ekb03440
Organism: Enterobacter kobei DSM 13645 (Prokaryotes > Bacteria > Enterobacteria > Enterobacter)
Genes are placed on KEGG's reference pathway by orthology. The organism may not use every step.
Only part of this genome's gene assignments is listed here.
Class: Genetic Information Processing > Replication and repair

Homologous recombination (HR) is essential for the accurate repair of DNA double-strand breaks (DSBs), potentially lethal lesions. HR takes place in the late S-G2 phase of the cell cycle and involves the generation of a single-stranded region of DNA, followed by strand invasion, formation of a Holliday junction, DNA synthesis using the intact strand as a template, branch migration and resolution. It is investigated that RecA/Rad51 family proteins play a central role. The breast cancer susceptibility protein Brca2 and the RecQ helicase BLM (Bloom syndrome mutated) are tumor suppressors that maintain genome integrity, at least in part, through HR.

Genes:
* BFV64_20720: polyribonucleotide nucleotidyltransferase [K00962; EC 2.7.7.8]
* BFV64_13750: crossover junction endodeoxyribonuclease RuvC [K01159; EC 3.1.21.10]
* BFV64_01425: replicative DNA helicase [K02314; EC 5.6.2.3]
* BFV64_07505: helicase [K02314; EC 5.6.2.3]
* BFV64_09935: helicase DnaB [K02314; EC 5.6.2.3]
* BFV64_19830: DNA primase [K02316; EC 2.7.7.101]
* BFV64_23320: DNA polymerase I [K02335; EC 2.7.7.7]
* BFV64_03910: DNA polymerase III subunit alpha [K02337; EC 2.7.7.7]
* BFV64_00010: DNA polymerase III subunit beta [K02338; EC 2.7.7.7]
* BFV64_20970: DNA polymerase III subunit chi [K02339; EC 2.7.7.7]
* BFV64_05990: DNA polymerase III subunit delta [K02340; EC 2.7.7.7]
* BFV64_08585: DNA polymerase III subunit delta' [K02341; EC 2.7.7.7]
* BFV64_04070: DNA polymerase III subunit epsilon [K02342; EC 2.7.7.7]
* BFV64_05185: DNA polymerase III subunit gamma/tau [K02343; EC 2.7.7.7]
* BFV64_02840: DNA polymerase III subunit psi [K02344; EC 2.7.7.7]
* BFV64_13650: DNA polymerase III subunit theta [K02345; EC 2.7.7.7]
* BFV64_01875: primosomal replication protein N [K02686]
* BFV64_01460: ssDNA-binding protein [K03111]
* BFV64_09045: DNA topoisomerase III [K03169; EC 5.6.2.1]
* BFV64_13745: Holliday junction DNA helicase RuvA [K03550]
* BFV64_13740: Holliday junction DNA helicase RuvB [K03551; EC 5.6.2.4]
* BFV64_18740: exodeoxyribonuclease V subunit alpha [K03581; EC 3.1.11.5]
* BFV64_18745: exodeoxyribonuclease V subunit beta [K03582; EC 3.1.11.5]
* BFV64_18755: exodeoxyribonuclease V subunit gamma [K03583; EC 3.1.11.5]
* BFV64_16820: DNA repair protein RecO [K03584]
* BFV64_02315: DEAD/DEAH box helicase [K03654; EC 5.6.2.4]
* BFV64_22560: ATP-dependent DNA helicase RecQ [K03654; EC 5.6.2.4]
* BFV64_22585: DNA helicase II [K03657; EC 5.6.2.4]
* BFV64_22945: primosomal protein N' [K04066; EC 5.6.2.4]
* BFV64_18980: single-stranded-DNA-specific exonuclease [K07462; EC 3.1.-.-]
